Cardiolipin Biosynthesis CL(16:1(9Z)/18:1(9Z)/20:5(5Z,8Z,11Z,14Z,17Z)/20:4(5Z,8Z,11Z,14Z)) (SMP0284471)

Organism: Mus musculus
Category: Metabolite Pathway / Metabolic

Reactions among these elements
1. Dihydroxyacetone phosphate + NADH => Glycerol 3-phosphate + NAD; enzyme: Glycerol-3-phosphate dehydrogenase [NAD(+)], cytoplasmic (Gpd1)
2. LysoPA(16:1(9Z)/0:0) + Oleoyl-CoA => PA(16:1(9Z)/18:1(9Z)) + Coenzyme A; enzyme: 1-Acyl-sn-glycerol-3-phosphate acyltransferase epsilon (Agpat5)
3. Cytidine triphosphate + PA(16:1(9Z)/18:1(9Z)) => Pyrophosphate + CDP-DG(16:1(9Z)/18:1(9Z)); enzyme: Phosphatidate cytidylyltransferase 2 (Cds2)
4. CDP-DG(16:1(9Z)/18:1(9Z)) + Glycerol 3-phosphate => PGP(16:1(9Z)/18:1(9Z)) + Cytidine monophosphate; enzyme: CDP-diacylglycerol--glycerol-3-phosphate 3-phosphatidyltransferase, mitochondrial (Pgs1)

Proteins
Glycerol-3-phosphate dehydrogenase [NAD(+)], cytoplasmic (Gpd1, P13707); Glycerol-3-phosphate dehydrogenase [NAD(+)], cytoplasmic (Gpd1, Q5DTS5); 1-Acyl-sn-glycerol-3-phosphate acyltransferase epsilon (Agpat5, Q9D1E8); 1-acyl-sn-glycerol-3-phosphate acyltransferase epsilon (Agpat5, Q8CGN6); Phosphatidate cytidylyltransferase 2 (Cds2, Q99L43); Phosphatidate cytidylyltransferase 2 (Cds2, Q6NSU1); CDP-diacylglycerol--glycerol-3-phosphate 3-phosphatidyltransferase, mitochondrial (Pgs1, Q8BHF7); CDP-diacylglycerol--glycerol-3-phosphate 3-phosphatidyltransferase, mitochondrial (Pgs1, Q8R4R7); Phosphatidylglycerophosphatase and protein-tyrosine phosphatase 1 (Ptpmt1, Q66GT5); Phosphatidylglycerophosphatase and protein-tyrosine phosphatase 1 (Ptpmt1, Q9D622); Glycerol-3-phosphate acyltransferase; Cardiolipin synthase

Genes in the diagram
Gpam, Crls1

Metabolites
CDP-DG(16:1(9Z)/18:1(9Z)); Coenzyme A; Cytidine monophosphate; Cytidine triphosphate; Dihydroxyacetone phosphate; Glycerol 3-phosphate; Hydrogen Ion; LysoPA(16:1(9Z)/0:0); NAD; NADH; Oleoyl-CoA; PA(16:1(9Z)/18:1(9Z)); PG(16:0/16:0); PGP(16:1(9Z)/18:1(9Z)); Phosphate; Pyrophosphate; Water

Description
Cardiolipin (CL) is an important component of the inner mitochondrial membrane where it constitutes about 20% of the total lipid composition. It is essential for the optimal function of numerous enzymes that are involved in mitochondrial energy metabolism (Wikipedia). Cardiolipin biosynthesis occurs mainly in the mitochondria, but there also exists an alternative synthesis route for CDP-diacylglycerol that takes place in the endoplasmic reticulum. This second route may supplement this pathway. All membrane-localized enzymes are coloured dark green in the image. First, dihydroxyacetone phosphate (or glycerone phosphate) from glycolysis is used by the cytosolic enzyme glycerol-3-phosphate dehydrogenase [NAD(+)] to synthesize sn-glycerol 3-phosphate. Second, the mitochondrial outer membrane enzyme glycerol-3-phosphate acyltransferase esterifies an acyl-group to the sn-1 position of sn-glycerol 3-phosphate to form 1-acyl-sn-glycerol 3-phosphate (lysophosphatidic acid or LPA). Third, the enzyme 1-acyl-sn-glycerol-3-phosphate acyltransferase converts LPA into phosphatidic acid (PA or 1,2-diacyl-sn-glycerol 3-phosphate) by esterifying an acyl-group to the sn-2 position of the glycerol backbone. PA is then transferred to the inner mitochondrial membrane to continue cardiolipin synthesis. Fourth, magnesium-dependent phosphatidate cytidylyltransferase catalyzes the conversion of PA into CDP-diacylglycerol. Fifth, CDP-diacylglycerol--glycerol-3-phosphate 3-phosphatidyltransferase synthesizes phosphatidylglycerophosphate (PGP). Sixth, phosphatidylglycerophosphatase and protein-tyrosine phosphatase dephosphorylates PGP to form phosphatidylglycerol (PG). Last, cardiolipin synthase catalyzes the synthesis of cardiolipin by transferring a phosphatidyl group from a second CDP-diacylglycerol to PG. It requires a divalent metal cation cofactor.

References
PMID 3027100, PMID 3755721, PMID 3015943, PMID 1721057, PMID 16682971, PMID 16141072